KBase model GCF_000090965.1: Lipopolysaccharide biosynthesis
Organism: Buchnera aphidicola BCc
16 reactions.
The model file names no subsystems; reactions are grouped by the subsystem or pathway that their identifiers have in BiGG, VMH, KEGG or MetaCyc, so a group may be only a fragment of its pathway.

reaction | equation | compartment | EC | gene rule | PMID
rxn06729_c0: (R)-3-Hydroxytetradecanoly-[acyl-carrier-protein]:UDP-N-acetyl-glucosamine 3-O-(3-hydroxytetradecanoyl)transferase | UDP-N-acetylglucosamine + H+ + HMA -> UDP-3-O-(beta-hydroxymyristoyl)-N-acetylglucosamine + ACP | cytosol | 2.3.1.129 | - | -
rxn03146_c0: UDP-3-O-[(3R)-3-hydroxymyristoyl]-N-acetylglucosamine amidohydrolase | H2O + UDP-3-O-(beta-hydroxymyristoyl)-N-acetylglucosamine -> Acetate + UDP-3-O-(beta-hydroxymyristoyl)-D-glucosamine | cytosol | 3.5.1.108 | - | -
rxn06723_c0: (3R)-3-hydroxymyristoyl-[acyl-carrier protein]:UDP-3-O-[(3R)-3-hydroxymyristoyl]-alpha-D-glucosamine N-acetyltransferase | UDP-3-O-(beta-hydroxymyristoyl)-D-glucosamine + HMA -> UDP-2,3-bis(3-hydroxytetradecanoyl)glucosamine + ACP | cytosol | 2.3.1.191 | - | -
rxn03159_c0: UDP-2,3-bis(3-hydroxytetradecanoyl)glucosamine:2,3-bis-(3-hydroxytetradecanoyl)-alpha-D-glucosaminyl-1-phosphate 2,3-bis(3-hydroxytetradecanoyl)-glucosaminyltransferase | UDP-2,3-bis(3-hydroxytetradecanoyl)glucosamine + Lipid X -> UDP + Lipid A disaccharide | cytosol | 2.4.1.182 | - | -
rxn03181_c0: ATP:2,3,2',3'-tetrakis(3-hydroxytetradecanoyl)-D-glucosaminyl-beta-D-1,6-glucosaminyl-alpha-phosphate 4-O'-phosphotransferase | ATP + Lipid A disaccharide -> ADP + H+ + Lipid IV(A) | cytosol | 2.7.1.130 | - | -
rxn03182_c0: CMP-3-deoxy-D-manno-oct-2-ulosonate:lipid IVA 3-deoxy-D-manno-oct-2-ulosonate transferase | CMP-KDO + Lipid IV(A) -> CMP + H+ + KDO-lipid IV(A) | cytosol | 2.4.99.12 | - | -
rxn03439_c0: CMP-3-deoxy-D-manno-oct-2-ulosonate:(KDO)-lipid IVA 3-deoxy-D-manno-oct-2-ulosonate transferase | CMP-KDO + KDO-lipid IV(A) -> CMP + H+ + kdo2-lipid iva | cytosol | 2.4.99.13 | - | -
rxn06865_c0: Endotoxin Synthesis (lauroyl transferase) | kdo2-lipid iva + Dodecanoyl-ACP -> Lauroyl-KDO2-lipid IV(A) + ACP | cytosol | 2.3.1.-, 2.3.1.241 | - | -
rxn06848_c0: Endotoxin Synthesis (myristoyl transferase) | Lauroyl-KDO2-lipid IV(A) + Myristoyl-ACP -> kdo2-lipid a + ACP | cytosol | 2.3.1.- | - | -
rxn03130_c0: UDP-2,3-bis[(3R)-3-hydroxymyristoyl]-alpha-D-glucosamine 2,3-bis[(3R)-3-hydroxymyristoyl]-beta-D-glucosaminyl 1-phosphate phosphohydrolase | H2O + UDP-2,3-bis(3-hydroxytetradecanoyl)glucosamine -> 2 H+ + UMP + Lipid X | cytosol | 3.6.1.54 | - | -
rxn03917_c0: D-glycero-beta-D-manno-heptose-7-phosphate aldose-ketose-isomerase | Sedoheptulose7-phosphate -> D-Glycero-D-manno-heptose7-phosphate | cytosol | 5.3.1.28 | - | -
rxn03918_c0: ATP:D-glycero-beta-D-manno-heptose 7-phosphate 1-phosphotransferase | ATP + D-Glycero-D-manno-heptose7-phosphate -> ADP + H+ + D-Glycero-D-manno-heptose1-7-bisphosphate | cytosol | 2.7.1.167 | - | -
rxn03919_c0: D-glycero-beta-D-manno-heptose 1,7-bisphosphate 7-phosphohydrolase | H2O + D-Glycero-D-manno-heptose1-7-bisphosphate -> Phosphate + D-Glycero-D-manno-heptose1-phosphate | cytosol | 3.1.3.82 | - | -
rxn03916_c0: ATP:D-glycero-beta-D-manno-heptose 1-phosphate adenylyltransferase | ATP + D-Glycero-D-manno-heptose1-phosphate -> PPi + ADP-D-glycero-D-manno-heptose | cytosol | 2.7.7.70 | - | -
rxn03511_c0: ADP-D-glycero-D-manno-heptose 6-epimerase | ADP-D-glycero-D-manno-heptose -> ADP-L-glycero-D-manno-heptose | cytosol | 5.1.3.20 | - | -
rxn02405_c0: CTP:3-deoxy-D-manno-octulosonate cytidylyltransferase | CTP + KDO -> PPi + H+ + CMP-KDO | cytosol | 2.7.7.38 | - | -